BOFsensitivity_Pt (jdtibochab/sensitivityAnalysis): Sphingolipid metabolism
Organism: Phaeodactylum tricornutum CCAP 1055/1
13 reactions and 12 genes.

1. Serine C palmitoyltransferase (SERPT), EC 2.3.1.50
   H+ + Palmitoyl-CoA (n-C16:0CoA) + L-Serine => CoA + CO2 + 3 Dehydrosphinganine  (cytosol)
   Genes: PHATRDRAFT_41807 and PHATRDRAFT_10378

2. 3 Dehydrosphinganine reductase (3DSPHR), EC 1.1.1.102
   H+ + NADPH + 3 Dehydrosphinganine => NADP+ + Sphinganine  (cytosol)
   Genes: PHATRDRAFT_48977

3. Sphingolipid long chain base kinase  sphinganine (SLCBK1), EC 2.7.1.91
   ATP + Sphinganine => H+ + ADP + Sphinganine 1 phosphate  (cytosol)
   Genes: PHATRDRAFT_44806

4. Sphinganine phosphate lyase (SPHPL), EC 4.1.2.27
   Sphinganine 1 phosphate => Ethanolamine phosphate + Hexadecanal  (cytosol)
   Genes: PHATRDRAFT_15730

5. Sphinganine 1-phosphate phosphatase (SBPP1), EC 3.1.3, 3.1.3.-, 3.1.3.4
   H2O + Sphinganine 1 phosphate => Phosphate + Sphinganine  (cytosol)
   Genes: PHATRDRAFT_43773 or PHATRDRAFT_40261

6. Dihydroeramide synthase (Sphinganine:n-18C) (DHCERS18_c)
   Octadecanoyl-coa + Sphinganine => H+ + CoA + N-octadecanoylsphinganine  (cytosol)
   Genes: LAG1 or PHATRDRAFT_46595

7. Dihydroceramide deacylase (sphinganine/stearate forming) (CERDA18_c)
   H2O + N-octadecanoylsphinganine => Octadecanoate (n-C18:0) + Sphinganine  (cytosol)
   Genes: PHATRDRAFT_20082

8. Dihydroceramide delta 4 desaturase (Sphingosine:n-18C forming) (DHCERD4DS_c)
   NAD+ + N-octadecanoylsphinganine => H+ + NADH + N-octadecanoylsphingosine  (cytosol)
   Genes: PHATRDRAFT_22677

9. Ceramide deacylase (sphingosine/stearate forming) (CRMDA18_c)
   H2O + N-octadecanoylsphingosine => Octadecanoate (n-C18:0) + Sphingosine cytosol  (cytosol)
   Genes: PHATRDRAFT_20082

10. Sphingosine kinase (SPHK21c), EC 2.7.1.91
   ATP + Sphingosine cytosol => H+ + ADP + Sphingosine 1-phosphate  (cytosol)
   Genes: PHATRDRAFT_44806

11. Sphingosine 1-phosphate aldolase (SGPL13)
   Sphingosine 1-phosphate => Ethanolamine phosphate + Hexadecenal  (cytosol)
   Genes: PHATRDRAFT_15730

12. Sphingosine 1-phosphate phosphatase (SBPP3), EC 3.1.3.4
   H2O + Sphingosine 1-phosphate => Phosphate + Sphingosine cytosol  (cytosol)
   Genes: PHATRDRAFT_43773 or PHATRDRAFT_40261

13. Ceramide delta 8 desaturase (d18:2:n-18C) (CERD8DS_c)
   2 H+ + O2 + 2 Ferrocytochrome b5 + N-octadecanoylsphingosine <=> 2 H2O + 2 Ferricytochrome b5 + N-(octadecanoyl)-sphinga-4,8-dienine  (cytosol)
   Genes: PHATRDRAFT_50443